A KEGG organism pathway
Organism: Altererythrobacter sp. N1 (Prokaryotes > Bacteria > Alphaproteobacteria > Altererythrobacter)
Projected from a reference pathway through KEGG orthologs, so not all of it need apply to this organism.
Only part of this genome's gene assignments is listed here.

Reaction sequence 1 (genes listed for only part of it)
1) Glycerone phosphate <=> D-Glyceraldehyde 3-phosphate. D-Glyceraldehyde 3-phosphate <=> Glycerone phosphate (R01015, EC 5.3.1.1). Catalysed by triosephosphate isomerase (TIM): tpiA (LBX01_12060).
2) D-Glyceraldehyde 3-phosphate <=> 3-Phospho-D-glyceroyl phosphate. D-Glyceraldehyde 3-phosphate + Orthophosphate + NAD+ <=> 3-Phospho-D-glyceroyl phosphate + NADH + H+ (R01061, EC 1.2.1.12). Catalysed by glyceraldehyde 3-phosphate dehydrogenase (phosphorylating): gap (LBX01_12680).
3) 3-Phospho-D-glyceroyl phosphate <=> 3-Phospho-D-glycerate. Reaction R01512.
4) 3-Phospho-D-glycerate <=> 2-Phospho-D-glycerate. 2-Phospho-D-glycerate <=> 3-Phospho-D-glycerate (R01518, EC 5.4.2.11). Catalysed by 2,3-bisphosphoglycerate-dependent phosphoglycerate mutase: gpmA (LBX01_05900).
5) 2-Phospho-D-glycerate <=> Phosphoenolpyruvate. 2-Phospho-D-glycerate <=> Phosphoenolpyruvate + H2O (R00658, EC 4.2.1.11). Catalysed by enolase 1/2/3: eno (LBX01_12290).
6) Phosphoenolpyruvate => Pyruvate. ATP + Pyruvate <=> ADP + Phosphoenolpyruvate (R00200, EC 2.7.1.40). Catalysed by pyruvate kinase: pyk (LBX01_08110).

Reaction sequence 2 (genes listed for only part of it)
1) 2-Oxoglutarate + Enzyme N6-(lipoyl)lysine => [Dihydrolipoyllysine-residue succinyltransferase] S-succinyldihydrolipoyllysine. Reaction R00621 then R03316 or R01700.
2) [Dihydrolipoyllysine-residue succinyltransferase] S-succinyldihydrolipoyllysine => Succinyl-CoA + Enzyme N6-(dihydrolipoyl)lysine. Succinyl-CoA + Enzyme N6-(dihydrolipoyl)lysine <=> CoA + [Dihydrolipoyllysine-residue succinyltransferase] S-succinyldihydrolipoyllysine (R02570, EC 2.3.1.61). Catalysed by 2-oxoglutarate dehydrogenase E2 component (dihydrolipoamide succinyltransferase): odhB (LBX01_10150).
3) Enzyme N6-(dihydrolipoyl)lysine => Enzyme N6-(lipoyl)lysine. Enzyme N6-(dihydrolipoyl)lysine + NAD+ <=> Enzyme N6-(lipoyl)lysine + NADH + H+ (R07618, EC 1.8.1.4). Catalysed by dihydrolipoyl dehydrogenase: lpdA (LBX01_10145), lpdA (LBX01_11305).
4) Succinyl-CoA <=> Succinate. ATP + Succinate + CoA <=> ADP + Orthophosphate + Succinyl-CoA (R00405, EC 6.2.1.5). Catalysed by succinyl-CoA synthetase alpha subunit: sucD (LBX01_10160); succinyl-CoA synthetase beta subunit: sucC (LBX01_05835).
5) Succinate <=> Fumarate. Quinone + Succinate <=> Hydroquinone + Fumarate (R02164, EC 1.3.5.1). Catalysed by succinate dehydrogenase flavoprotein subunit: sdhA (LBX01_10940); succinate dehydrogenase iron-sulfur subunit: LBX01_11800; succinate dehydrogenase cytochrome b subunit: sdhC (LBX01_10930); succinate dehydrogenase membrane anchor subunit: sdhD (LBX01_10935).
6) Fumarate <=> (S)-Malate. (S)-Malate <=> Fumarate + H2O (R01082, EC 4.2.1.2). Catalysed by fumarate hydratase, class I: LBX01_03500; fumarate hydratase, class II: fumC (LBX01_12855).
7) (S)-Malate <=> Oxaloacetate. (S)-Malate + NAD+ <=> Oxaloacetate + NADH + H+ (R00342, EC 1.1.1.37). Catalysed by malate dehydrogenase: mdh (LBX01_10165).

Reaction sequence 3 (genes listed for only part of it)
1) D-Fructose 6-phosphate + D-Glyceraldehyde 3-phosphate <=> D-Erythrose 4-phosphate + D-Xylulose 5-phosphate. Reaction R01067.
2) D-Erythrose 4-phosphate + D-Fructose 6-phosphate <=> Sedoheptulose 7-phosphate + D-Glyceraldehyde 3-phosphate. Sedoheptulose 7-phosphate + D-Glyceraldehyde 3-phosphate <=> D-Erythrose 4-phosphate + D-Fructose 6-phosphate (R08575, EC 2.2.1.2). Catalysed by transaldolase: fsa (LBX01_13465).
3) Sedoheptulose 7-phosphate + D-Glyceraldehyde 3-phosphate <=> D-Ribose 5-phosphate + D-Xylulose 5-phosphate. Reaction R01641.
4) D-Xylulose 5-phosphate <=> D-Ribulose 5-phosphate. D-Ribulose 5-phosphate <=> D-Xylulose 5-phosphate (R01529, EC 5.1.3.1). Catalysed by ribulose-phosphate 3-epimerase: rpe (LBX01_05345).
5) D-Ribulose 5-phosphate <=> D-Ribose 5-phosphate. D-Ribose 5-phosphate <=> D-Ribulose 5-phosphate (R01056, EC 5.3.1.6). Catalysed by ribose 5-phosphate isomerase B: rpiB (LBX01_12360).

Reaction sequence 4 (genes listed for only part of it)
1) beta-D-Glucose 6-phosphate => D-Glucono-1,5-lactone 6-phosphate. beta-D-Glucose 6-phosphate + NADP+ <=> D-Glucono-1,5-lactone 6-phosphate + NADPH + H+ (R02736, EC 1.1.1.363, 1.1.1.49). Catalysed by glucose-6-phosphate 1-dehydrogenase: zwf (LBX01_15880).
2) D-Glucono-1,5-lactone 6-phosphate => 6-Phospho-D-gluconate. Reaction R02035.
3) 6-Phospho-D-gluconate => 2-Dehydro-3-deoxy-6-phospho-D-gluconate. 6-Phospho-D-gluconate <=> 2-Dehydro-3-deoxy-6-phospho-D-gluconate + H2O (R02036, EC 4.2.1.12). Catalysed by phosphogluconate dehydratase: edd (LBX01_15875).
4) 2-Dehydro-3-deoxy-6-phospho-D-gluconate <=> D-Glyceraldehyde 3-phosphate + Pyruvate (R05605, EC 4.1.2.14). Catalysed by 2-dehydro-3-deoxyphosphogluconate aldolase / (4S)-4-hydroxy-2-oxoglutarate aldolase: eda (LBX01_15865).

Reaction sequence 5 (genes listed for only part of it)
1) Oxaloacetate + Acetyl-CoA <=> Citrate. Reaction R00351.
2) Citrate => Isocitrate. Citrate <=> cis-Aconitate + H2O (R01325, EC 4.2.1.3). Catalysed by aconitate hydratase A / 2-methylisocitrate dehydratase: acnA (LBX01_16585). Then: Isocitrate <=> cis-Aconitate + H2O (R01900, EC 4.2.1.3). Catalysed by aconitate hydratase A / 2-methylisocitrate dehydratase: acnA. Alternatively: Citrate <=> Isocitrate (R01324, EC 4.2.1.3). Catalysed by aconitate hydratase A / 2-methylisocitrate dehydratase: acnA.
3) Isocitrate => 2-Oxoglutarate. Isocitrate + NADP+ <=> Oxalosuccinate + NADPH + H+ (R01899, EC 1.1.1.42). Catalysed by isocitrate dehydrogenase: LBX01_13310. Then: Oxalosuccinate <=> 2-Oxoglutarate + CO2 (R00268, EC 1.1.1.42). Catalysed by isocitrate dehydrogenase: LBX01_13310. Alternatively: Isocitrate + NADP+ <=> 2-Oxoglutarate + CO2 + NADPH + H+ (R00267, EC 1.1.1.42). Catalysed by isocitrate dehydrogenase: LBX01_13310.

Reaction sequence 6
1) (S)-Malate <=> Pyruvate + CO2. (S)-Malate + NADP+ <=> Pyruvate + CO2 + NADPH + H+ (R00216, EC 1.1.1.40). Catalysed by malate dehydrogenase (oxaloacetate-decarboxylating)(NADP+): LBX01_02220.
2) Pyruvate => Phosphoenolpyruvate. ATP + Pyruvate + Orthophosphate <=> AMP + Phosphoenolpyruvate + Diphosphate (R00206, EC 2.7.9.1). Catalysed by pyruvate, orthophosphate dikinase: ppdK (LBX01_11620).

Reaction sequence 7 (genes listed for only part of it)
1) alpha-D-Glucose => alpha-D-Glucose 6-phosphate. ATP + alpha-D-Glucose <=> ADP + alpha-D-Glucose 6-phosphate (R01786, EC 2.7.1.2). Catalysed by glucokinase: glk (LBX01_15870).
2) alpha-D-Glucose 6-phosphate <=> D-Fructose 6-phosphate (R13199, EC 5.3.1.9). Catalysed by glucose-6-phosphate isomerase: pgi (LBX01_10660).
3) D-Fructose 6-phosphate => D-Fructose 1,6-bisphosphate. Reaction R00756 or R05805.
4) D-Fructose 1,6-bisphosphate <=> Glycerone phosphate + D-Glyceraldehyde 3-phosphate. Reaction R01068.
5) Glycerone phosphate <=> D-Glyceraldehyde 3-phosphate. Reaction R01015 (tpiA), as in step 1 of reaction sequence 1.
6) D-Glyceraldehyde 3-phosphate <=> 3-Phospho-D-glyceroyl phosphate. Reaction R01061 (gap), as in step 2 of reaction sequence 1.
7) 3-Phospho-D-glyceroyl phosphate <=> 3-Phospho-D-glycerate. Reaction R01512.
8) 3-Phospho-D-glycerate <=> 2-Phospho-D-glycerate. Reaction R01518 (gpmA), as in step 4 of reaction sequence 1.
9) 2-Phospho-D-glycerate <=> Phosphoenolpyruvate. Reaction R00658 (eno), as in step 5 of reaction sequence 1.
10) Phosphoenolpyruvate => Pyruvate. Reaction R00200 (pyk), as in step 6 of reaction sequence 1.

Reaction sequence 8 (genes listed for only part of it)
1) CO2 + D-Ribulose 1,5-bisphosphate => 3-Phospho-D-glycerate. Reaction R00024.
2) 3-Phospho-D-glycerate <=> 3-Phospho-D-glyceroyl phosphate. Reaction R01512.
3) 3-Phospho-D-glyceroyl phosphate <=> D-Glyceraldehyde 3-phosphate. Reaction R01061 (gap), as in step 2 of reaction sequence 1.
4) D-Glyceraldehyde 3-phosphate <=> Glycerone phosphate. Reaction R01015 (tpiA), as in step 1 of reaction sequence 1.
5) D-Glyceraldehyde 3-phosphate + Glycerone phosphate <=> D-Fructose 1,6-bisphosphate. Reaction R01068.
6) D-Fructose 1,6-bisphosphate => D-Fructose 6-phosphate. D-Fructose 1,6-bisphosphate + H2O <=> D-Fructose 6-phosphate + Orthophosphate (R00762, EC 3.1.3.11). Catalysed by fructose-1,6-bisphosphatase II / sedoheptulose-1,7-bisphosphatase: glpX (LBX01_06135).
7) D-Fructose 6-phosphate + D-Glyceraldehyde 3-phosphate <=> D-Erythrose 4-phosphate + D-Xylulose 5-phosphate. Reaction R01067.
8) D-Erythrose 4-phosphate + Glycerone phosphate => Sedoheptulose 1,7-bisphosphate. Reaction R01829.
9) From the product of step 7: D-Erythrose 4-phosphate + D-Fructose 6-phosphate <=> Sedoheptulose 7-phosphate + D-Glyceraldehyde 3-phosphate. Reaction R08575 (fsa), as in step 2 of reaction sequence 3.
10) From the product of step 8: Sedoheptulose 1,7-bisphosphate => Sedoheptulose 7-phosphate. Sedoheptulose 1,7-bisphosphate + H2O <=> Sedoheptulose 7-phosphate + Orthophosphate (R01845, EC 3.1.3.11, 3.1.3.37). Catalysed by fructose-1,6-bisphosphatase II / sedoheptulose-1,7-bisphosphatase: glpX.
11) Sedoheptulose 7-phosphate + D-Glyceraldehyde 3-phosphate <=> D-Ribose 5-phosphate + D-Xylulose 5-phosphate. Reaction R01641.
12) D-Ribose 5-phosphate <=> D-Ribulose 5-phosphate. Reaction R01056 (rpiB), as in step 5 of reaction sequence 3.
13) From the product of step 11: D-Xylulose 5-phosphate <=> D-Ribulose 5-phosphate. Reaction R01529 (rpe), as in step 4 of reaction sequence 3.
14) D-Ribulose 5-phosphate => D-Ribulose 1,5-bisphosphate. Reaction R01523.

Reaction sequence 9
1) Glycine + Lipoylprotein <=> [Protein]-S8-aminomethyldihydrolipoyllysine + CO2 (R03425, EC 1.4.4.2). Catalysed by glycine cleavage system P protein (glycine dehydrogenase) subunit 1: gcvPA (LBX01_08830).
2) [Protein]-S8-aminomethyldihydrolipoyllysine + Tetrahydrofolate <=> Dihydrolipoylprotein + 5,10-Methylenetetrahydrofolate + Ammonia (R04125, EC 2.1.2.10). Catalysed by glycine cleavage system T protein (aminomethyltransferase): gcvT (LBX01_08820).
3) Dihydrolipoylprotein => Lipoylprotein. Dihydrolipoylprotein + NAD+ <=> Lipoylprotein + NADH + H+ (R03815, EC 1.8.1.4). Catalysed by dihydrolipoyl dehydrogenase: lpdA.
4) From the substrate of step 2: Glycine + Tetrahydrofolate => Ammonia + 5,10-Methylenetetrahydrofolate. Glycine + Tetrahydrofolate + NAD+ <=> 5,10-Methylenetetrahydrofolate + Ammonia + CO2 + NADH + H+ (R01221, EC 1.4.1.27). Catalysed by glycine cleavage system P protein (glycine dehydrogenase) subunit 1: gcvPA; dihydrolipoyl dehydrogenase: lpdA; glycine cleavage system T protein (aminomethyltransferase): gcvT; glycine cleavage system H protein: gcvH (LBX01_08825).

Reaction sequence 10 (genes listed for only part of it)
1) 3-Phospho-D-glycerate => 3-Phosphonooxypyruvate. 3-Phospho-D-glycerate + NAD+ <=> 3-Phosphonooxypyruvate + NADH + H+ (R01513, EC 1.1.1.95). Catalysed by D-3-phosphoglycerate dehydrogenase / 2-oxoglutarate reductase: serA (LBX01_14495).
2) 3-Phosphonooxypyruvate => O-Phospho-L-serine. Reaction R04173.
3) O-Phospho-L-serine => L-Serine. O-Phospho-L-serine + H2O <=> L-Serine + Orthophosphate (R00582, EC 3.1.3.3). Catalysed by phosphoserine phosphatase: serB (LBX01_12445).

Reaction sequence 11 (genes listed for only part of it)
1) Propanoyl-CoA => (S)-Methylmalonyl-CoA. Reaction R01859.
2) (S)-Methylmalonyl-CoA => (R)-Methylmalonyl-CoA. (R)-Methylmalonyl-CoA <=> (S)-Methylmalonyl-CoA (R02765, EC 5.1.99.1). Catalysed by methylmalonyl-CoA/ethylmalonyl-CoA epimerase: mce (LBX01_10695).
3) (R)-Methylmalonyl-CoA <=> Succinyl-CoA (R00833, EC 5.4.99.2). Catalysed by methylmalonyl-CoA mutase: scpA (LBX01_10700).

Further reactions
  Acetyl-CoA => Malonyl-CoA. ATP + Acetyl-CoA + HCO3- <=> ADP + Orthophosphate + Malonyl-CoA (R00742, EC 6.4.1.2). Catalysed by acetyl-CoA carboxylase, biotin carboxylase subunit: accC (LBX01_07150); acetyl-CoA carboxylase carboxyl transferase subunit beta: accD (LBX01_13230); acetyl-CoA carboxylase biotin carboxyl carrier protein: accB (LBX01_07155).
  (S)-3-Hydroxybutanoyl-CoA <=> Acetoacetyl-CoA. (S)-3-Hydroxybutanoyl-CoA + NAD+ <=> Acetoacetyl-CoA + NADH + H+ (R01975, EC 1.1.1.35). Catalysed by 3-hydroxyacyl-CoA dehydrogenase: LBX01_07410.
  Acetoacetyl-CoA <=> Acetyl-CoA. 2 Acetyl-CoA <=> CoA + Acetoacetyl-CoA (R00238, EC 2.3.1.9). Catalysed by acetyl-CoA C-acetyltransferase: LBX01_06415.
  Phosphoenolpyruvate => Oxaloacetate. Orthophosphate + Oxaloacetate <=> H2O + Phosphoenolpyruvate + CO2 (R00345, EC 4.1.1.31). Catalysed by phosphoenolpyruvate carboxylase: LBX01_15860.
  Acetoacetyl-CoA <=> (R)-3-Hydroxybutanoyl-CoA. (R)-3-Hydroxybutanoyl-CoA + NADP+ <=> Acetoacetyl-CoA + NADPH + H+ (R01977, EC 1.1.1.36). Catalysed by acetoacetyl-CoA reductase: phbB (LBX01_02840).
  (2S)-Ethylmalonyl-CoA <=> (2R)-Ethylmalonyl-CoA (R09979, EC 5.1.99.1). Catalysed by methylmalonyl-CoA/ethylmalonyl-CoA epimerase: mce.
  Glycine => L-Serine. 5,10-Methylenetetrahydrofolate + Glycine + H2O <=> Tetrahydrofolate + L-Serine (R00945, EC 2.1.2.1). Catalysed by glycine hydroxymethyltransferase: LBX01_11375.
  beta-D-Glucose 6-phosphate => D-Glucono-1,5-lactone 6-phosphate. beta-D-Glucose 6-phosphate + NAD+ <=> D-Glucono-1,5-lactone 6-phosphate + NADH + H+ (R10907, EC 1.1.1.363). Catalysed by glucose-6-phosphate 1-dehydrogenase: zwf.
  Acetate => Acetyl-CoA. ATP + Acetate + CoA <=> AMP + Diphosphate + Acetyl-CoA (R00235, EC 6.2.1.1). Catalysed by acetyl-CoA synthetase: acs (LBX01_05315).
  10-Formyltetrahydrofolate => 5,10-Methenyltetrahydrofolate. 5,10-Methenyltetrahydrofolate + H2O <=> 10-Formyltetrahydrofolate + H+ (R01655, EC 3.5.4.9). Catalysed by methylenetetrahydrofolate dehydrogenase (NADP+) / methenyltetrahydrofolate cyclohydrolase: folD (LBX01_07800).
  5,10-Methenyltetrahydrofolate => 5,10-Methylenetetrahydrofolate. 5,10-Methylenetetrahydrofolate + NADP+ <=> 5,10-Methenyltetrahydrofolate + NADPH (R01220, EC 1.5.1.5). Catalysed by methylenetetrahydrofolate dehydrogenase (NADP+) / methenyltetrahydrofolate cyclohydrolase: folD.
  5,10-Methylenetetrahydrofolate => 5-Methyltetrahydrofolate. 5-Methyltetrahydrofolate + NAD+ <=> 5,10-Methylenetetrahydrofolate + NADH + H+ (R07168, EC 1.5.1.54). Catalysed by methylenetetrahydrofolate reductase (NADH): metF (LBX01_08805).
  (Z)-But-2-ene-1,2,3-tricarboxylate <=> (2S,3R)-3-Hydroxybutane-1,2,3-tricarboxylate. (2S,3R)-3-Hydroxybutane-1,2,3-tricarboxylate <=> (Z)-But-2-ene-1,2,3-tricarboxylate + H2O (R04425, EC 4.2.1.99). Catalysed by aconitate hydratase A / 2-methylisocitrate dehydratase: acnA.
  Pyruvate => Acetyl-CoA. Pyruvate + CoA + NAD+ <=> Acetyl-CoA + CO2 + NADH + H+ (R00209, EC 1.2.1.104). Catalysed by pyruvate dehydrogenase E1 component subunit alpha: pdhA (LBX01_12115); dihydrolipoyl dehydrogenase: lpdA; pyruvate dehydrogenase E2 component (dihydrolipoyllysine-residue acetyltransferase): LBX01_11285.
  2-Oxoglutarate => Succinyl-CoA. 2-Oxoglutarate + CoA + NAD+ <=> Succinyl-CoA + CO2 + NADH + H+ (R08549, EC 1.2.1.105). Catalysed by dihydrolipoyl dehydrogenase: lpdA; 2-oxoglutarate dehydrogenase E2 component (dihydrolipoamide succinyltransferase): odhB.
  alpha-D-Glucose 6-phosphate <=> beta-D-Fructose 6-phosphate (R02740, EC 5.3.1.9). Catalysed by glucose-6-phosphate isomerase: pgi.
  L-Serine => Ammonia + Pyruvate. L-Serine <=> Pyruvate + Ammonia (R00220, EC 4.3.1.17, 4.3.1.19). Catalysed by L-serine dehydratase: LBX01_07945; threonine dehydratase: LBX01_09115.
  Formaldehyde => Formate. S-Formylglutathione + H2O <=> Formate + Glutathione (R00527, EC 3.1.2.12). Catalysed by S-formylglutathione hydrolase: fghA (LBX01_01250).

The pathway described above: Carbon metabolism - Altererythrobacter sp. N1
KEGG pathway altn01200
Class: Pathway map

Carbon metabolism is the most basic aspect of life. This map presents an overall view of central carbon metabolism, where the number of carbons is shown for each compound denoted by a circle, excluding a cofactor (CoA, CoM, THF, or THMPT) that is replaced by an asterisk. The map contains carbon utilization pathways of glycolysis (map00010), pentose phosphate pathway (map00030), and citrate cycle (map00020), and six known carbon fixation pathways (map00710 and map00720) as well as some pathways of methane metabolism (map00680). The six carbon fixation pathways are: (1) reductive pentose phosphate cycle (Calvin cycle) in plants and cyanobacteria that perform oxygenic photosynthesis, (2) reductive citrate cycle in photosynthetic green sulfur bacteria and some chemolithoautotrophs, (3) 3-hydroxypropionate bi-cycle in photosynthetic green nonsulfur bacteria, two variants of 4-hydroxybutyrate pathways in Crenarchaeota called (4) hydroxypropionate-hydroxybutyrate cycle and (5) dicarboxylate-hydroxybutyrate cycle, and (6) reductive acetyl-CoA pathway in methanogenic bacteria.

Modules complete in this genome
  Citrate cycle, first carbon oxidation, oxaloacetate => 2-oxoglutarate (M00010)
  Citrate cycle, second carbon oxidation, 2-oxoglutarate => oxaloacetate (M00011)
  Glyoxylate cycle (M00012)
  Glycolysis, core module involving three-carbon compounds (M00002)
  Pentose phosphate pathway, non-oxidative phase, fructose-6P => ribose-5P (M00007)
  Entner-Doudoroff pathway, glucose-6P => glyceraldehyde-3P + pyruvate (M00008)
  CAM (Crassulacean acid metabolism), dark (M00168)
  CAM (Crassulacean acid metabolism), light (M00169)
